Path2Models BMID000000142250: Fluorobenzoate degradation
Organism: Escherichia coli O55:H7 str. RM12579
2 reactions and 2 genes.
The model assigns no subsystems; reactions are grouped by the KEGG pathway of their KEGG reaction, so a group may be only a fragment of its pathway. Arrows are two-way because the pipeline did not curate directions.

- H2O + 4-Fluoromuconolactone ⇌ 2 H(+) + maleylacetate + fluoride in the intracellular. 4-fluoromuconolactone lactonohydrolase (EC 3.1.1.45), encoded by ECO55CA74_17750 or ECO55CA74_22195. KEGG R08121.
- H2O + 5-Fluoromuconolactone ⇌ 2 H(+) + maleylacetate + fluoride in the intracellular. 5-fluoromuconolactone lactonohydrolase (EC 3.1.1.45), encoded by ECO55CA74_17750 or ECO55CA74_22195. KEGG R08120.

Genes: ECO55CA74_17750, ECO55CA74_22195